pyruvate to cytochrome bd oxidase electron transfer in an organism or community that the file does not name
Subsystem of bsubtilis (hollowjellyfish0405/GEM-Analysis-gapseq-AlphaGEM-Zebrafish), a genome-scale metabolic model of an organism or community that the file does not name. It holds 3 reactions and 5 genes.

1. cytochrome oxidase bd (ubiquinol-8: 2 protons) (periplasm), EC 7.1.1.7, 1.10.3.14
   2 H+ [cytosol] + 0.5 O2 [cytosol] + Ubiquinol-8 [cytosol] -> H2O [cytosol] + 2 H+ [extracellular space] + Ubiquinone-8 [cytosol]
   Genes: sp_C0SP90_C0SP90 and sp_P94364_P94364 and sp_P94365_P94365

2. pyruvic (cytochrome b1) dehydrogenase, EC 1.2.5.1, 1.2.2.2
   H2O + Pyruvate + Ubiquinone-8 -> CO2 + Acetate + Ubiquinol-8  (cytosol)
   Genes: sp_P37251_P37251 or sp_P96591_P96591

3. ubiquinol oxidase, EC 7.1.1.7, 1.10.3.14
   4 H+ [cytosol] + O2 [cytosol] + 2 Ubiquinol-8 [cytosol] -> 2 H2O [cytosol] + 4 H+ [extracellular space] + 2 Ubiquinone-8 [cytosol]
   Genes: sp_C0SP90_C0SP90 and sp_P94364_P94364 and sp_P94365_P94365